Gut microbiome atlas model msp_0075: D-Glutamine and D-glutamate metabolism
Organism: Lachnospiraceae bacterium GAM79 / [Clostridium] sp. CAG:91 & sp. 2789STDY5834873 (metagenomic species pangenome msp_0075)
3 reactions.
The model file names no subsystems; reactions are grouped by the subsystem or pathway that their identifiers have in BiGG, VMH, KEGG or MetaCyc, so a group may be only a fragment of its pathway.

1. L-Glutamate racemase, EC 5.1.1.3
   L-Glutamate <=> D-Glutamate  (cytosol)

2. UDP-N-acetylmuramoyl-L-alanine:D-glutamate ligase(ADP-forming), EC 6.3.2.9
   ATP + D-Glutamate + UDP-N-acetylmuramoyl-L-alanine => ADP + Phosphate + H+ + UDP-N-acetylmuramoyl-L-alanyl-D-glutamate  (cytosol)

3. UDP-N-acetylmuramate:L-alanine ligase (ADP-forming), EC 6.3.2.8
   ATP + L-Alanine + UDP-MurNAc => ADP + Phosphate + H+ + UDP-N-acetylmuramoyl-L-alanine  (cytosol)